Pathway: Glycolysis / Gluconeogenesis - Nostoc sp. NIES-3756
KEGG pathway non00010
Organism: Nostoc sp. NIES-3756 (Prokaryotes > Bacteria > Cyanobacteriota > Nostoc)
Projected from a reference pathway through KEGG orthologs, so not all of it need apply to this organism.
Class: Metabolism > Carbohydrate metabolism

Glycolysis is the process of converting glucose into pyruvate and generating small amounts of ATP (energy) and NADH (reducing power). It is a central pathway that produces important precursor metabolites: six-carbon compounds of glucose-6P and fructose-6P and three-carbon compounds of glycerone-P, glyceraldehyde-3P, glycerate-3P, phosphoenolpyruvate, and pyruvate. Acetyl-CoA, another important precursor metabolite, is produced by oxidative decarboxylation of pyruvate. When the enzyme genes of this pathway are examined in completely sequenced genomes, the reaction steps of three-carbon compounds from glycerone-P to pyruvate form a conserved core module, which is found in almost all organisms and which sometimes contains operon structures in bacterial genomes. Gluconeogenesis is a synthesis pathway of glucose from noncarbohydrate precursors. It is essentially a reversal of glycolysis with minor variations of alternative paths.

Glycolysis (Embden-Meyerhof pathway), glucose => pyruvate (module M00001, complete in this genome)
1) alpha-D-Glucose => alpha-D-Glucose 6-phosphate. ATP + alpha-D-Glucose <=> ADP + alpha-D-Glucose 6-phosphate (R01786, EC 2.7.1.2). Catalysed by glucokinase: NOS3756_00360; glucokinase: NOS3756_15020, NOS3756_43350. Alternatively: Polyphosphate + alpha-D-Glucose <=> Polyphosphate + alpha-D-Glucose 6-phosphate (R02189, EC 2.7.1.63). Catalysed by polyphosphate glucokinase: NOS3756_40380.
2) alpha-D-Glucose 6-phosphate <=> D-Fructose 6-phosphate (R13199, EC 5.3.1.9). Catalysed by glucose-6-phosphate isomerase: NOS3756_55010.
3) D-Fructose 6-phosphate => D-Fructose 1,6-bisphosphate. ATP + D-Fructose 6-phosphate <=> ADP + D-Fructose 1,6-bisphosphate (R00756, EC 2.7.1.11). Catalysed by ATP-dependent phosphofructokinase / diphosphate-dependent phosphofructokinase: pfkA (NOS3756_28180).
4) D-Fructose 1,6-bisphosphate <=> Glycerone phosphate + D-Glyceraldehyde 3-phosphate (R01068, EC 4.1.2.13). Catalysed by fructose-bisphosphate aldolase, class II: fda (NOS3756_08310); fructose-bisphosphate aldolase, class I: NOS3756_00750.
5) Glycerone phosphate <=> D-Glyceraldehyde 3-phosphate. D-Glyceraldehyde 3-phosphate <=> Glycerone phosphate (R01015, EC 5.3.1.1). Catalysed by triosephosphate isomerase (TIM): tpiA (NOS3756_03480).
6) D-Glyceraldehyde 3-phosphate <=> 3-Phospho-D-glyceroyl phosphate. D-Glyceraldehyde 3-phosphate + Orthophosphate + NAD+ <=> 3-Phospho-D-glyceroyl phosphate + NADH + H+ (R01061, EC 1.2.1.12, 1.2.1.59). Catalysed by glyceraldehyde 3-phosphate dehydrogenase (phosphorylating): NOS3756_07090; glyceraldehyde-3-phosphate dehydrogenase (NAD(P)+) (phosphorylating): NOS3756_28700. Alternatively: D-Glyceraldehyde 3-phosphate + Orthophosphate + NADP+ <=> 3-Phospho-D-glyceroyl phosphate + NADPH + H+ (R01063, EC 1.2.1.59). Catalysed by glyceraldehyde-3-phosphate dehydrogenase (NAD(P)+) (phosphorylating): NOS3756_28700.
7) 3-Phospho-D-glyceroyl phosphate <=> 3-Phospho-D-glycerate. ATP + 3-Phospho-D-glycerate <=> ADP + 3-Phospho-D-glyceroyl phosphate (R01512, EC 2.7.2.3). Catalysed by phosphoglycerate kinase: pgk (NOS3756_49900).
8) 3-Phospho-D-glycerate <=> 2-Phospho-D-glycerate. 2-Phospho-D-glycerate <=> 3-Phospho-D-glycerate (R01518, EC 5.4.2.12). Catalysed by 2,3-bisphosphoglycerate-independent phosphoglycerate mutase: NOS3756_12250.
9) 2-Phospho-D-glycerate <=> Phosphoenolpyruvate. 2-Phospho-D-glycerate <=> Phosphoenolpyruvate + H2O (R00658, EC 4.2.1.11). Catalysed by enolase 1/2/3: NOS3756_42130.
10) Phosphoenolpyruvate => Pyruvate. ATP + Pyruvate <=> ADP + Phosphoenolpyruvate (R00200, EC 2.7.1.40). Catalysed by pyruvate kinase: NOS3756_07080, NOS3756_19300.

Pyruvate oxidation, pyruvate => acetyl-CoA (module M00307, complete in this genome)
1) Pyruvate + Thiamin diphosphate => 2-(alpha-Hydroxyethyl)thiamine diphosphate. Pyruvate + Thiamin diphosphate <=> 2-(alpha-Hydroxyethyl)thiamine diphosphate + CO2 (R00014, EC 1.2.4.1). Catalysed by pyruvate dehydrogenase E1 component subunit alpha: NOS3756_06730; pyruvate dehydrogenase E1 component subunit beta: NOS3756_20470.
2) 2-(alpha-Hydroxyethyl)thiamine diphosphate + Enzyme N6-(lipoyl)lysine <=> [Dihydrolipoyllysine-residue acetyltransferase] S-acetyldihydrolipoyllysine + Thiamin diphosphate (R03270, EC 1.2.4.1). Catalysed by pyruvate dehydrogenase E1 component subunit alpha: NOS3756_06730; pyruvate dehydrogenase E1 component subunit beta: NOS3756_20470.
3) [Dihydrolipoyllysine-residue acetyltransferase] S-acetyldihydrolipoyllysine <=> Acetyl-CoA + Enzyme N6-(dihydrolipoyl)lysine. Acetyl-CoA + Enzyme N6-(dihydrolipoyl)lysine <=> CoA + [Dihydrolipoyllysine-residue acetyltransferase] S-acetyldihydrolipoyllysine (R02569, EC 2.3.1.12). Catalysed by pyruvate dehydrogenase E2 component (dihydrolipoyllysine-residue acetyltransferase): NOS3756_03060.
  Alternative to steps 1-3: Pyruvate => Acetyl-CoA. Pyruvate + CoA + NAD+ <=> Acetyl-CoA + CO2 + NADH + H+ (R00209, EC 1.2.1.104). Catalysed by pyruvate dehydrogenase E1 component subunit alpha: NOS3756_06730; pyruvate dehydrogenase E1 component subunit beta: NOS3756_20470; dihydrolipoyl dehydrogenase: NOS3756_35470; pyruvate dehydrogenase E2 component (dihydrolipoyllysine-residue acetyltransferase): NOS3756_03060. Alternatively: 2 Reduced ferredoxin + Acetyl-CoA + CO2 + 2 H+ <=> 2 Oxidized ferredoxin + Pyruvate + CoA (R01196, EC 1.2.7.1). Catalysed by pyruvate-ferredoxin/flavodoxin oxidoreductase: NOS3756_05910, nifJ (NOS3756_28210). Alternatively: Pyruvate + CoA + Oxidized flavodoxin <=> Acetyl-CoA + CO2 + Reduced flavodoxin (R10866, EC 1.2.8.1). Catalysed by pyruvate-ferredoxin/flavodoxin oxidoreductase: NOS3756_05910, nifJ.
4) Enzyme N6-(dihydrolipoyl)lysine <=> Enzyme N6-(lipoyl)lysine. Enzyme N6-(dihydrolipoyl)lysine + NAD+ <=> Enzyme N6-(lipoyl)lysine + NADH + H+ (R07618, EC 1.8.1.4). Catalysed by dihydrolipoyl dehydrogenase: NOS3756_35470.

Further reactions
  D-Fructose 1,6-bisphosphate => D-Fructose 6-phosphate. D-Fructose 1,6-bisphosphate + H2O <=> D-Fructose 6-phosphate + Orthophosphate (R00762, EC 3.1.3.11). Catalysed by fructose-1,6-bisphosphatase I: NOS3756_12900; fructose-1,6-bisphosphatase II / sedoheptulose-1,7-bisphosphatase: glpX (NOS3756_50560).
  beta-D-Glucose => beta-D-Glucose 6-phosphate. ATP + beta-D-Glucose <=> ADP + beta-D-Glucose 6-phosphate (R01600, EC 2.7.1.2). Catalysed by glucokinase: NOS3756_00360; glucokinase: NOS3756_15020, NOS3756_43350.
  beta-D-Glucose => beta-D-Glucose 6-phosphate. Polyphosphate + beta-D-Glucose <=> Polyphosphate + beta-D-Glucose 6-phosphate (R02187, EC 2.7.1.63). Catalysed by polyphosphate glucokinase: NOS3756_40380.
  alpha-D-Glucose 6-phosphate <=> beta-D-Glucose 6-phosphate (R02739, EC 5.3.1.9). Catalysed by glucose-6-phosphate isomerase: NOS3756_55010.
  alpha-D-Glucose 6-phosphate <=> beta-D-Fructose 6-phosphate (R02740, EC 5.3.1.9). Catalysed by glucose-6-phosphate isomerase: NOS3756_55010.
  D-Fructose 6-phosphate <=> D-Fructose 1,6-bisphosphate. Diphosphate + D-Fructose 6-phosphate <=> Orthophosphate + D-Fructose 1,6-bisphosphate (R00764, EC 2.7.1.90). Catalysed by ATP-dependent phosphofructokinase / diphosphate-dependent phosphofructokinase: pfkA.
  Pyruvate <=> Phosphoenolpyruvate. ATP + Pyruvate + H2O <=> AMP + Phosphoenolpyruvate + Orthophosphate (R00199, EC 2.7.9.2). Catalysed by pyruvate, water dikinase: NOS3756_19780, NOS3756_31370, NOS3756_33980, NOS3756_46250.
  Acetate => Acetyl-CoA. ATP + Acetate + CoA <=> AMP + Diphosphate + Acetyl-CoA (R00235, EC 6.2.1.1). Catalysed by acetyl-CoA synthetase: NOS3756_11900.
  Acetaldehyde <=> Acetate. Acetaldehyde + NAD+ + H2O <=> Acetate + NADH + H+ (R00710, EC 1.2.1.3). Catalysed by aldehyde dehydrogenase (NAD+): NOS3756_31890, NOS3756_42560.
  Ethanol <=> Acetaldehyde. Ethanol + NADP+ <=> Acetaldehyde + NADPH + H+ (R00746, EC 1.1.1.2). Catalysed by alcohol/geraniol dehydrogenase (NADP+): NOS3756_12740.
  Ethanol <=> Acetaldehyde. Ethanol + NAD+ <=> Acetaldehyde + NADH + H+ (R00754, EC 1.1.1.1). Catalysed by S-(hydroxymethyl)glutathione dehydrogenase / alcohol dehydrogenase: NOS3756_13040.

Compounds on the reference map, across all species
Pyruvate; Acetyl-CoA; D-Glucose; Acetate; Oxaloacetate; Thiamin diphosphate; Phosphoenolpyruvate; Acetaldehyde; D-Fructose 6-phosphate; D-Glucose 1-phosphate; Glycerone phosphate; D-Glyceraldehyde 3-phosphate; (S)-Lactate; 3-Phospho-D-glycerate; beta-D-Glucose; 3-Phospho-D-glyceroyl phosphate; alpha-D-Glucose; D-Fructose 1,6-bisphosphate; Ethanol; 2-Phospho-D-glycerate; alpha-D-Glucose 6-phosphate; 2,3-Bisphospho-D-glycerate; beta-D-Glucose 6-phosphate; Salicin; 2-(alpha-Hydroxyethyl)thiamine diphosphate; Arbutin; Arbutin 6-phosphate; Salicin 6-phosphate; Enzyme N6-(lipoyl)lysine; Enzyme N6-(dihydrolipoyl)lysine; [Dihydrolipoyllysine-residue acetyltransferase] S-acetyldihydrolipoyllysine

Modules complete in this genome
  Glycolysis, core module involving three-carbon compounds (M00002)
  Glycolysis (Embden-Meyerhof pathway), glucose => pyruvate (M00001)
  Pyruvate oxidation, pyruvate => acetyl-CoA (M00307)

Related pathways
  Citrate cycle (TCA cycle); Pentose phosphate pathway; Starch and sucrose metabolism; Pyruvate metabolism; Propanoate metabolism; Carbon fixation by Calvin cycle
